TCA cycle III (animals) in Ruminococcus champanellensis 18P13 = JCM 17042
Subsystem of Generated by homology with MetaCyc database (JunGeng/Microbiota-D3), a genome-scale metabolic model of Ruminococcus champanellensis 18P13 = JCM 17042. It holds 5 reactions and 5 genes.

reaction | equation | compartment | EC | gene rule | PMID
fumarase;fumarate hydratase;fumarase C;fumarase A;fumarase B | (S)-malate ⇌ fumarate + H2O | system | 4.2.1.2 | fumC | -
citrate synthase | acetyl-CoA + oxaloacetate + H2O → citrate + CoA + H+ | system | 2.3.3.16, 2.3.3.1 | RUM_RS05620 or WP_147645628.1 | -
citrate hydro-lyase;citrate dehydratase;citrate hydro-lyase (cis-aconitate-forming);aconitase;aconitate hydratase;Cytoplasmic aconitate hydratase | citrate ⇌ cis-aconitate + H2O | system | - | RUM_RS10215 | -
D-threo-isocitrate hydro-lyase (cis-aconitate-forming);aconitate hydratase;aconitase | cis-aconitate + H2O ⇌ D-threo-isocitrate | system | - | RUM_RS10215 | -
succinate dehydrogenase (ubiquinone);succinate:quinone oxidoreductase;succinate-ubiquinone reductase | succinate + UQ → fumarate + UQH2 | system | 1.3.5.1 | RUM_RS05295 | -